Organism: Caenorhabditis elegans
Category: Metabolic

Description
A triglyceride (TG, triacylglycerol, TAG, or triacylglyceride) is an ester derived from glycerol and three fatty acids. Triglycerides are the main constituents of body fat in humans and other animals, as well as vegetable fat (Wikipedia). De novo biosynthesis of triglycerides is also known as the phosphatidic acid pathway. All membrane-localized enzymes are coloured dark green in the image. First, dihydroxyacetone phosphate (or glycerone phosphate) from glycolysis is used by the cytoplasmic enzyme glycerol-3-phosphate dehydrogenase [NAD(+)] to synthesize sn-glycerol 3-phosphate. Second, the mitochondrial outer membrane enzyme glycerol-3-phosphate acyltransferase esterifies an acyl-group to the sn-1 position of sn-glycerol 3-phosphate to form 1-acyl-sn-glycerol 3-phosphate (lysophosphatidic acid or LPA). The next three steps are localized to the endoplasmic reticulum membrane. The enzyme 1-acyl-sn-glycerol-3-phosphate acyltransferase converts LPA into phosphatidic acid (1,2-diacyl-sn-glycerol 3-phosphate) by esterifying an acyl-group to the sn-2 position of the glycerol backbone. Next, phosphatidate phosphatase catalyzes the conversion of phosphatidic acid into diacylglycerol. Last, the enzyme diacylglycerol O-acyltransferase synthesizes triacylglycerol from diacylglycerol and a fatty acyl-CoA.

Steps
1. NADH + Dihydroxyacetone phosphate + Hydrogen Ion => NAD + Glycerol 3-phosphate; catalysed by Glycerol-3-phosphate dehydrogenase [NAD(+)], cytoplasmic (gpdh-2)
2. Glycerol 3-phosphate + cis-Vaccenoyl-CoA => Coenzyme A + LPA(18:1(11Z)/0:0); catalysed by Probable glycerol-3-phosphate acyltransferase, mitochondrial (acl-6)
3. Transport: LPA(18:1(11Z)/0:0) [Mitochondrial Outer Membrane] => LPA(18:1(11Z)/0:0) [Endoplasmic Reticulum Membrane]
4. gamma-Linolenoyl-CoA + LPA(18:1(11Z)/0:0) => Coenzyme A + PA(18:1(11Z)/18:3(6Z,9Z,12Z)); catalysed by Putative 1-acyl-sn-glycerol-3-phosphate acyltransferase acl-1 (acl-1)
5. PA(18:1(11Z)/18:3(6Z,9Z,12Z)) + Water => DG(18:1(11Z)/18:3(6Z,9Z,12Z)/0:0) + Phosphate; catalysed by LiPIN (Mammalian lipodystrophy associated) homolog (lpin-1)
6. DG(18:1(11Z)/18:3(6Z,9Z,12Z)/0:0) + Meadoyl-CoA => Coenzyme A + TG(18:1(11Z)/18:3(6Z,9Z,12Z)/20:3(5Z,8Z,11Z)); catalysed by O-acyltransferase (mboa-2)

Linked pathways
Glycolysis via Dihydroxyacetone phosphate

Proteins
Probable glycerol-3-phosphate dehydrogenase 2 (gpdh-2, P34517); O-acyltransferase (mboa-2, Q9NCE1); LiPIN (Mammalian lipodystrophy associated) homolog (lpin-1, Q9XXT5); Putative 1-acyl-sn-glycerol-3-phosphate acyltransferase acl-1 (acl-1, Q93841); Probable glycerol-3-phosphate acyltransferase, mitochondrial (acl-6, Q22949)

Metabolites
Coenzyme A; DG(18:1(11Z)/18:3(6Z,9Z,12Z)/0:0); Dihydroxyacetone phosphate; Glycerol 3-phosphate; Hydrogen Ion; LPA(18:1(11Z)/0:0); Meadoyl-CoA; NAD; NADH; PA(18:1(11Z)/18:3(6Z,9Z,12Z)); Phosphate; TG(18:1(11Z)/18:3(6Z,9Z,12Z)/20:3(5Z,8Z,11Z)); Water; cis-Vaccenoyl-CoA; gamma-Linolenoyl-CoA

Pathway: De Novo Triacylglycerol Biosynthesis TG(18:1(11Z)/18:3(6Z,9Z,12Z)/20:3(5Z,8Z,11Z)) (SMP0086206, PW087225)